1170318.3 (emmamglass/PATHGENN): Inositol phosphate metabolism
Organism: Cutibacterium avidum 44067
6 reactions and 5 genes.
The model file names no subsystems; reactions are grouped by the subsystem or pathway that their identifiers have in BiGG, VMH, KEGG or MetaCyc, so a group may be only a fragment of its pathway.
Identifiers like rhw:BFN03_04085 are KEGG genes, often of other species, which seem to stand in for this genome's matching genes.

1. D-Chiro-Inositol:Nad+ Oxidoreductase (rxn16798_c), EC 1.1.1.18, 1.1.1.369
   (+)-chiro-inositol + NAD <=> (2R,3R,4S,5S,6R)-2,3,4,5,6-pentahydroxycyclohexanone + NADH + H+  (cytosol)
   Genes: rhw:BFN03_04085

2. Inositol-1,3,4,5-Tetrakisphosphate 3-Phosphatase (rxn17854_c), EC 3.1.3.62
   Inositol 1,3,4,5-tetrakisphosphate + H2O <=> Ins(1,4,5)P3 + Phosphate  (cytosol)
   Genes: fmo:C4N19_07540

3. scyllo-inositol:NADP+ oxidoreductase (rxn16801_c), EC 1.1.1.-, 1.1.1.371
   scyllo-Inositol + NADP <=> NADPH + H+ + 2-Inosose  (cytosol)
   Genes: marb:CJ263_00335

4. 1D-myo-Inositol 1-phosphate phosphohydrolase (rxn30897_c), EC 3.1.3.25
   Inositol 1-phosphate + H2O => Phosphate + L-Inositol  (cytosol)
   Genes: rru:Rru_A1687

5. 1D-myo-Inositol 4-phosphate phosphohydrolase (rxn28169_c), EC 3.1.3.25
   Inositol 4-phosphate + H2O => Phosphate + L-Inositol  (cytosol)
   Genes: rru:Rru_A1687

6. Myo-Inositol-Hexaphosphate 3-Phosphohydrolase (rxn28543_c), EC 3.1.3.62, 3.1.3.8
   Phytate + H2O <=> Inositol 1,2,4,5,6-pentakisphosphate + Phosphate  (cytosol)
   Genes: nsh:GXM_06899

Genes: rhw:BFN03_04085, fmo:C4N19_07540, marb:CJ263_00335, rru:Rru_A1687, nsh:GXM_06899